Pyrimidine catabolism in Lachnoclostridium nov ERR1203939
Subsystem of AGORA2 Lachnoclostridium nov ERR1203939, a genome-scale metabolic model of Lachnoclostridium nov ERR1203939, version 2.01. It holds 9 reactions and 10 genes.
Reactions are grouped by the subsystem they have in other AGORA2 strains.

- Cytidine + Water + proton => Ammonium + Uridine in the cytoplasm. Cytidine Deaminase (EC 3.5.4.5), encoded by ERR1203939.contigs.RAST.CDS.3636.
- hydrogenphosphate + Uridine <=> alpha-D-Ribose 1-phosphate + uracil in the cytoplasm. Pyrimidine-Nucleoside Phosphorylase (Uracil) (EC 2.4.2.2, 2.4.2.3), encoded by ERR1203939.contigs.RAST.CDS.3633 or ERR1203939.contigs.RAST.CDS.1879.
- dCMP + Water + proton <=> dUMP + Ammonium in the cytoplasm. DCMP Deaminase (EC 3.5.4.12), encoded by ERR1203939.contigs.RAST.CDS.3296.
- dUMP + Water => Deoxyuridine + hydrogenphosphate in the cytoplasm. 5-Nucleotidase (dUMP) (EC 3.1.3.5, 3.1.3.89), encoded by ERR1203939.contigs.RAST.CDS.2343.
- Deoxycytidine + Water + proton => Deoxyuridine + Ammonium in the cytoplasm. Deoxycytidine Deaminase (EC 3.5.4.5), encoded by ERR1203939.contigs.RAST.CDS.3636.
- 5,6-dihydrouracil + Water => N-carbamoyl-beta-alaninate + proton in the cytoplasm. Dihydropyrimidinase (5, 6-Dihydrouracil) (EC 3.5.2.2), encoded by ERR1203939.contigs.RAST.CDS.1929 or ERR1203939.contigs.RAST.CDS.1783.
- 5,6-dihydrothymine + Water => 3-Ureidoisobutyrate + proton in the cytoplasm. Dihydropyrimidinase (Dihydrothymine) (EC 3.5.2.2), encoded by ERR1203939.contigs.RAST.CDS.1783 or ERR1203939.contigs.RAST.CDS.1929.
- dUTP + Water => dUMP + proton + Diphosphate in the cytoplasm. DUTP Diphosphatase (EC 3.6.1.-, 3.6.1.23, 3.6.1.9), encoded by ERR1203939.contigs.RAST.CDS.692 or ERR1203939.contigs.RAST.CDS.2471.
- Water + P1,P4-Bis(5-uridyl) tetraphosphate; UppppU <=> 2 proton + UMP + UTP in the cytoplasm. P1,P4-Bis(5-nucleosyl)-tetraphosphate nucleotidohydrolase (EC 3.6.1.17), encoded by ERR1203939.contigs.RAST.CDS.3281.